tRNA charging in an organism or community that the file does not name
Subsystem of Mergem of draft translated to metanetx (mergem v1.1.0) (natJimenez/eukaryo_methods), a genome-scale metabolic model of an organism or community that the file does not name. It holds 21 reactions and 50 genes.
The model file names no subsystems; reactions are grouped by the subsystem or pathway that their identifiers have in BiGG, VMH, KEGG or MetaCyc, so a group may be only a fragment of its pathway.

1. alanine—tRNA ligase (MNXR115678)
   a tRNAAla + L-alanine + ATP => an L-alanyl-[tRNAAla] + diphosphate + AMP  (cytosol)
   Genes: gp_EGW__ZERO____NINE____FIVE____ONE____TWO______FOUR____SIX______ONE__ or gp_EGW__ZERO____EIGHT____ZERO____SIX____NINE______FOUR____SIX______ONE__ or gp_EGW__ZERO____ONE____THREE____THREE____NINE______FOUR____SIX______ONE__

2. arginine—tRNA ligase (MNXR115706)
   a tRNAArg + L-arginine + ATP => an L-arginyl-[tRNAArg] + diphosphate + AMP  (cytosol)
   Genes: gp_EGV__NINE____SIX____THREE____ZERO____FIVE______FOUR____SIX______ONE__

3. asparagine—tRNA ligase (MNXR115725)
   tRNAAsn + L-asparagine + ATP => an L-asparaginyl-[tRNAAsn] + diphosphate + AMP  (cytosol)
   Genes: gp_EGV__NINE____NINE____SIX____TWO____SIX______FOUR____SIX______ONE__ or gp_EGW__ZERO____THREE____ONE____NINE____ZERO______FOUR____SIX______ONE__ or gp_EGW__ZERO____ONE____NINE____ONE____EIGHT______FOUR____SIX______ONE__

4. aspartate—tRNA ligase (MNXR115727)
   tRNAasp + L-aspartate + ATP => an L-aspartyl-[tRNAasp] + diphosphate + AMP  (cytosol)
   Genes: gp_EGW__ONE____ZERO____FOUR____FOUR____THREE______FOUR____SIX______ONE__ or gp_EGV__NINE____THREE____TWO____NINE____TWO______FOUR____SIX______ONE__ or gp_EGW__ZERO____ZERO____NINE____FIVE____ZERO______FOUR____SIX______ONE__

5. cysteine—tRNA ligase (MNXR115795)
   a tRNACys + L-cysteine + ATP => an L-cysteinyl-[tRNACys] + diphosphate + AMP  (cytosol)
   Genes: gp_EGW__ONE____THREE____ONE____ZERO____FOUR______FOUR____SIX______ONE__ or gp_EGW__ZERO____THREE____EIGHT____FOUR____THREE______FOUR____SIX______ONE__

6. glutamate—tRNA ligase (MNXR115926)
   ATP + a tRNAglu + L-glutamate => an L-glutamyl-[tRNAGlu] + diphosphate + AMP  (cytosol)
   Genes: gp_EGV__NINE____TWO____FIVE____FOUR____ONE______FOUR____SIX______ONE__ or gp_EGV__NINE____FOUR____ONE____EIGHT____THREE______FOUR____SIX______ONE__

7. glutamine—tRNA ligase (MNXR115929)
   a tRNAGln + L-glutamine + ATP => an L-glutaminyl-[tRNAGln] + diphosphate + AMP  (cytosol)
   Genes: gp_EGW__ZERO____FIVE____THREE____TWO____THREE______FOUR____SIX______ONE__ or gp_EGW__ZERO____FIVE____THREE____TWO____FOUR______FOUR____SIX______ONE__ or gp_EGW__ZERO____THREE____NINE____FOUR____FIVE______FOUR____SIX______ONE__ or gp_EGW__ONE____ZERO____FOUR____EIGHT____FIVE______FOUR____SIX______ONE__

8. glycine—tRNA ligase (MNXR115938)
   a tRNAGly + glycine + ATP => a glycyl-[tRNAGly] + diphosphate + AMP  (cytosol)
   Genes: gp_EGW__ZERO____FIVE____ONE____NINE____SEVEN______FOUR____SIX______ONE__ or gp_EGV__NINE____NINE____ONE____SIX____ONE______FOUR____SIX______ONE__

9. histidine—tRNA ligase (MNXR115961)
   a tRNAHis + ATP + L-histidine => an L-histidyl-[tRNAHis] + diphosphate + AMP  (cytosol)
   Genes: gp_EGW__ZERO____NINE____TWO____FIVE____SEVEN______FOUR____SIX______ONE__ or gp_EGW__ZERO____NINE____TWO____FIVE____NINE______FOUR____SIX______ONE__ or gp_EGW__ZERO____NINE____TWO____FIVE____EIGHT______FOUR____SIX______ONE__

10. isoleucine—tRNA ligase (MNXR115986)
   a tRNAIle + L-isoleucine + ATP => an L-isoleucyl-[tRNAIle] + diphosphate + AMP  (cytosol)
   Genes: gp_EGV__NINE____TWO____FIVE____THREE____EIGHT______FOUR____SIX______ONE__ or gp_EGV__NINE____NINE____SEVEN____NINE____EIGHT______FOUR____SIX______ONE__

11. leucine—tRNA ligase (MNXR116020)
   a tRNALeu + L-leucine + ATP => an L-leucyl-[tRNALeu] + diphosphate + AMP  (cytosol)
   Genes: gp_EGW__ZERO____EIGHT____THREE____FIVE____SIX______FOUR____SIX______ONE__ or gp_EGW__ZERO____FIVE____THREE____TWO____THREE______FOUR____SIX______ONE__ or gp_EGW__ZERO____FIVE____THREE____TWO____FOUR______FOUR____SIX______ONE__

12. lysine—tRNA ligase (MNXR116033)
   L-lysine + a tRNALys + ATP => an L-lysyl-[tRNALys] + diphosphate + AMP  (cytosol)
   Genes: gp_EGW__ONE____TWO____NINE____SEVEN____FIVE______FOUR____SIX______ONE__

13. methionine—tRNA ligase (MNXR116054)
   elongator tRNAMet + L-methionine + ATP => an L-methionyl-[elongator tRNAMet] + AMP + diphosphate  (cytosol)
   Genes: gp_EGW__ZERO____TWO____TWO____SEVEN____FIVE______FOUR____SIX______ONE__ or gp_EGW__ZERO____ZERO____SEVEN____EIGHT____ZERO______FOUR____SIX______ONE__

14. phenylalanine—tRNA ligase (MNXR116123)
   L-phenylalanine + a tRNAPhe + ATP => an L-phenylalanyl-[tRNAPhe] + diphosphate + AMP  (cytosol)
   Genes: gp_EGW__ZERO____NINE____THREE____EIGHT____SIX______FOUR____SIX______ONE__ or gp_EGW__ZERO____THREE____EIGHT____ONE____ONE______FOUR____SIX______ONE__ or gp_EGV__NINE____EIGHT____TWO____THREE____ONE______FOUR____SIX______ONE__ or gp_EGW__ONE____THREE____ONE____SIX____SIX______FOUR____SIX______ONE__ or gp_EGW__ZERO____ZERO____SIX____ONE____THREE______FOUR____SIX______ONE__ or gp_EGW__ONE____FIVE____TWO____ONE____EIGHT______FOUR____SIX______ONE__

15. proline—tRNA ligase (MNXR116156)
   a tRNAPro + L-proline + ATP => an L-prolyl-[tRNAPro] + diphosphate + AMP  (cytosol)
   Genes: gp_EGV__NINE____TWO____FIVE____FOUR____ONE______FOUR____SIX______ONE__ or gp_EGV__NINE____ONE____SEVEN____TWO____THREE______FOUR____SIX______ONE__

16. methionine—tRNA ligase (MNXR119907)
   initiator tRNAMet + L-methionine + ATP => an L-methionyl-[initiator tRNAMet] + diphosphate + AMP  (cytosol)
   Genes: gp_EGW__ZERO____TWO____TWO____SEVEN____FIVE______FOUR____SIX______ONE__ or gp_EGW__ZERO____ZERO____SEVEN____EIGHT____ZERO______FOUR____SIX______ONE__

17. L-serine:tRNASer ligase (AMP-forming) (MNXR123879)
   a tRNAser + L-serine + ATP => an L-seryl-[tRNAser] + diphosphate + AMP  (cytosol)
   Genes: gp_EGV__NINE____THREE____ZERO____THREE____ONE______FOUR____SIX______ONE__ or gp_EGV__NINE____THREE____ZERO____THREE____TWO______FOUR____SIX______ONE__ or gp_EGW__ONE____FIVE____ONE____THREE____FIVE______FOUR____SIX______ONE__

18. threonine—tRNA ligase (MNXR123912)
   a tRNAThr + L-threonine + ATP => an L-threonyl-[tRNAThr] + diphosphate + AMP  (cytosol)
   Genes: gp_EGW__ZERO____SIX____FIVE____SIX____TWO______FOUR____SIX______ONE__ or gp_EGW__ZERO____ZERO____NINE____TWO____SIX______FOUR____SIX______ONE__ or gp_EGV__NINE____FOUR____EIGHT____ZERO____ONE______FOUR____SIX______ONE__

19. tryptophan—tRNA ligase (MNXR124075)
   a tRNATrp + L-tryptophan + ATP => AMP + diphosphate + an L-tryptophanyl-[tRNATrp]  (cytosol)
   Genes: gp_EGW__ZERO____NINE____TWO____ZERO____SEVEN______FOUR____SIX______ONE__ or gp_EGW__ONE____ZERO____SEVEN____EIGHT____EIGHT______FOUR____SIX______ONE__ or gp_EGV__NINE____ONE____FIVE____ZERO____ONE______FOUR____SIX______ONE__

20. tyrosine—tRNA ligase (MNXR124080)
   a tRNATyr + L-tyrosine + ATP => an L-tyrosyl-[tRNATyr] + diphosphate + AMP  (cytosol)
   Genes: gp_EGW__ZERO____EIGHT____THREE____ZERO____NINE______FOUR____SIX______ONE__ or gp_EGW__ZERO____ZERO____ONE____ZERO____TWO______FOUR____SIX______ONE__

21. valine—tRNA ligase (MNXR124096)
   a tRNAVal + L-valine + ATP => an L-valyl-[tRNAVal] + diphosphate + AMP  (cytosol)
   Genes: gp_EGV__NINE____FIVE____TWO____SEVEN____FOUR______FOUR____SIX______ONE__ or gp_EGW__ZERO____FIVE____THREE____TWO____THREE______FOUR____SIX______ONE__ or gp_EGW__ZERO____NINE____THREE____FIVE____TWO______FOUR____SIX______ONE__ or gp_EGW__ZERO____NINE____ZERO____SEVEN____ONE______FOUR____SIX______ONE__ or gp_EGW__ZERO____FIVE____THREE____TWO____FOUR______FOUR____SIX______ONE__